A KEGG organism pathway
Organism: Halomonas sp. SH5A2 (Prokaryotes > Bacteria > other Gammaproteobacteria > Halomonas)
The steps and any description are KEGG's general ones. This genome's genes are matched to them by orthology.

[Reactions]
* 1,3,4,6-Tetrachloro-1,4-cyclohexadiene => 2,4,5-Trichloro-2,5-cyclohexadiene-1-ol. 1,3,4,6-Tetrachloro-1,4-cyclohexadiene + H2O <=> 2,4,5-Trichloro-2,5-cyclohexadiene-1-ol + Hydrochloric acid (R05369, EC 3.8.1.5). Catalysed by haloalkane dehalogenase: HXW73_13700.
* 2,4,5-Trichloro-2,5-cyclohexadiene-1-ol => 2,5-Dichloro-2,5-cyclohexadiene-1,4-diol. 2,4,5-Trichloro-2,5-cyclohexadiene-1-ol + H2O <=> 2,5-Dichloro-2,5-cyclohexadiene-1,4-diol + Hydrochloric acid (R05370, EC 3.8.1.5). Catalysed by haloalkane dehalogenase: HXW73_13700.
* Chloroacetic acid => Glycolate. Chloroacetic acid + H2O <=> Glycolate + Hydrochloric acid (R05287, EC 3.8.1.2, 3.8.1.3). Catalysed by 2-haloacid dehalogenase: HXW73_16455, HXW73_04555, HXW73_13825; haloacetate dehalogenase: HXW73_10380.
* beta-1,2,3,4,5,6-Hexachlorocyclohexane => beta-2,3,4,5,6-Pentachlorocyclohexanol. beta-1,2,3,4,5,6-Hexachlorocyclohexane + H2O <=> beta-2,3,4,5,6-Pentachlorocyclohexanol + Hydrochloric acid (R07669, EC 3.8.1.5). Catalysed by haloalkane dehalogenase: HXW73_13700.
* beta-2,3,4,5,6-Pentachlorocyclohexanol => beta-2,3,5,6-Tetrachloro-1,4-cyclohexanediol. beta-2,3,4,5,6-Pentachlorocyclohexanol + H2O <=> beta-2,3,5,6-Tetrachloro-1,4-cyclohexanediol + Hydrochloric acid (R07670, EC 3.8.1.5). Catalysed by haloalkane dehalogenase: HXW73_13700.

Name of this pathway: Chlorocyclohexane and chlorobenzene degradation - Halomonas sp. SH5A2
KEGG pathway hash00361
Class: Metabolism > Xenobiotics biodegradation and metabolism
